824.5 (emmamglass/PATHGENN): Purine metabolism
Organism: Campylobacter gracilis
60 reactions and 56 genes.
The model file names no subsystems; reactions are grouped by the subsystem or pathway that their identifiers have in BiGG, VMH, KEGG or MetaCyc, so a group may be only a fragment of its pathway.
Gene identifiers with a prefix, such as ccoi:YSU_00810, appear to be sequence matches in KEGG and can belong to other species.

1. Sulfate Adenylyltransferase (rxn33490_c), EC 2.7.7.4
   PPi + APS -> Sulfate + ATP  (cytosol)
   Genes: ccoi:YSU_00810 or ckl:CKL_1795 or bra:BRADO1063 or cgra:CGRAC_1795 or kre:GWK63_08770 or rpe:RPE_1761 or pmob:HG718_01310 or lse:F1C12_08755

2. Phosphoribosylaminoimidazole-Succinocarboxamide Synthetase (rxn37546_c), EC 6.3.2.6
   L-Aspartate + 5'-Phosphoribosyl-4-carboxy-5-aminoimidazole + ATP -> SAICAR + ADP + Phosphate + 2 H+  (cytosol)
   Genes: cgra:CGRAC_1301 or pra:PALO_01055

3. 6-N-(1,2-Dicarboxyethyl)Amp Amp-Lyase (rxn35698_c), EC 4.3.2.2
   SAICAR <-> Fumarate + AICAR  (cytosol)
   Genes: cgra:CGRAC_0050

4. 6-N-(1,2-dicarboxyethyl)AMP AMP-lyase (rxn27708_c), EC 4.3.2.2
   Adenylosuccinate <-> AMP + Fumarate  (cytosol)
   Genes: cgra:CGRAC_0050

5. 10-Formyltetrahydrofolate:5'-phosphoribosyl-5-amino-4- (rxn27692_c), EC 2.1.2.3
   10-Formyltetrahydrofolate + AICAR <-> FAICAR + Tetrahydrofolate  (cytosol)
   Genes: cgra:CGRAC_1401

6. Phosphoribosylglycinamide Formyltransferase (rxn32750_c), EC 2.1.2.2
   10-Formyltetrahydrofolate + GAR <-> H+ + Tetrahydrofolate + N-Formyl-GAR  (cytosol)
   Genes: cgra:CGRAC_0076

7. Phosphoribosylformylglycinamidine Synthase (rxn32174_c), EC 6.3.5.3
   H2O + ATP + L-Glutamine + N-Formyl-GAR -> 5'-Phosphoribosylformylglycinamidine + ADP + Phosphate + L-Glutamate + H+  (cytosol)
   Genes: eac:EAL2_c17350 or taci:TDSAC_1210 or hco:LOKO_01542

8. Phosphoribosylformylglycinamidine Cyclo-Ligase (rxn32851_c), EC 6.3.3.1
   ATP + 5'-Phosphoribosylformylglycinamidine <-> AIR + ADP + Phosphate + H+  (cytosol)
   Genes: cgra:CGRAC_0160

9. IMP 1,2-hydrolase (decyclizing) (rxn30710_c), EC 2.1.2.3, 3.5.4.10
   FAICAR -> H2O + IMP  (cytosol)
   Genes: cgra:CGRAC_1401

10. 5'-AMP nucleotidase (rxn30907_c), EC 3.1.3.5, 3.1.3.99
   IMP + H2O <-> Inosine + Phosphate  (cytosol)
   Genes: tnr:Thena_1171 or cgra:CGRAC_0418 or bih:BIP78_1623 or maur:BOH66_09390 or pib:BBD41_29180

11. IMP dehydrogenase (rxn27944_c), EC 1.1.1.205
   H2O + NAD + IMP <-> NADH + H+ + XMP  (cytosol)
   Genes: cgra:CGRAC_0669

12. Xanthosine 5'-Phosphate Phosphohydrolase (rxn33762_c), EC 3.1.3.5
   XMP + H2O -> Xanthosine + Phosphate  (cytosol)
   Genes: tnr:Thena_1171 or cgra:CGRAC_0418 or bih:BIP78_1623 or maur:BOH66_09390 or pib:BBD41_29180

13. Gmp Synthetase (rxn27919_c), EC 6.3.4.1, 6.3.5.2
   ATP + NH3 + XMP -> PPi + AMP + 3 H+ + GMP  (cytosol)
   Genes: cgra:CGRAC_0455

14. 5'-AMP nucleotidase (rxn30908_c), EC 3.1.3.5
   GMP + H2O <-> Guanosine + Phosphate  (cytosol)
   Genes: tnr:Thena_1171 or cgra:CGRAC_0418 or bih:BIP78_1623 or maur:BOH66_09390 or pib:BBD41_29180

15. Guanylate Kinase (rxn32176_c), EC 2.7.4.8
   ATP + H+ + GMP <-> ADP + GDP  (cytosol)
   Genes: cgra:CGRAC_0843

16. GMP synthase (rxn38134_c), EC 6.3.5.2
   H2O + ATP + L-Glutamine + XMP -> PPi + AMP + L-Glutamate + 3 H+ + GMP  (cytosol)
   Genes: cgra:CGRAC_0455

17. ADENYLOSUCCINATE-SYNTHASE-RXN (rxn27686_c), EC 6.3.4.4
   GTP + L-Aspartate + IMP -> Phosphate + GDP + 2 H+ + Adenylosuccinate  (cytosol)
   Genes: cgra:CGRAC_0356

18. Adenylate Cyclase, Nucleus (rxn35429_c), EC 4.6.1.1
   ATP -> cAMP + PPi + H+  (cytosol)
   Genes: rhl:LPU83_pLPU83d0820 or dfe:Dfer_0962 or ter:Tery_3412 or obg:Verru16b_02434 or sulr:B649_05835 or len:LEP3755_10520 or cew:EKH84_18080

19. Guanylate Cyclase, Nucleus (rxn35443_c), EC 4.6.1.1, 4.6.1.2
   GTP -> cGMP + PPi + H+  (cytosol)
   Genes: rhl:LPU83_pLPU83d0820 or dfe:Dfer_0962 or ter:Tery_3412 or obg:Verru16b_02434 or sulr:B649_05835 or len:LEP3755_10520 or cew:EKH84_18080

20. 3.6.4.9-RXN (rxn38233_c), EC 3.6.1.15, 3.6.1.3, 3.6.1.5
   H2O + ATP -> ADP + Phosphate + H+  (cytosol)
   Genes: dde:Dde_0495 or cfon:HZU75_14660 or cgra:CGRAC_0813

21. 2'-Deoxyadenosine 5'-monophosphate phosphohydrolase (rxn33474_c), EC 3.1.3.5
   dAMP + H2O -> Deoxyadenosine + Phosphate  (cytosol)
   Genes: fsa:C5Q98_00870 or tnr:Thena_1171 or cgra:CGRAC_0418 or bih:BIP78_1623 or maur:BOH66_09390 or pib:BBD41_29180

22. 5'-Nucleotidase (rxn31973_c), EC 3.1.3.5
   H2O + AMP -> Adenosine + Phosphate  (cytosol)
   Genes: tnr:Thena_1171 or cgra:CGRAC_0418 or bih:BIP78_1623 or maur:BOH66_09390 or pib:BBD41_29180

23. Adenylylsulfate Kinase (rxn27688_c), EC 2.7.1.25
   ATP + APS <-> 3-phosphoadenylylsulfate + ADP + H+  (cytosol)
   Genes: bra:BRADO1063 or kre:GWK63_08770 or rpe:RPE_1761 or pmob:HG718_01310

24. Xmp:Pyrophosphate Phosphoribosyltransferase (rxn33365_c), EC 2.4.2.22, 2.4.2.8
   XAN + PRPP -> PPi + H+ + XMP  (cytosol)
   Genes: cgra:CGRAC_1023

25. Diphosphate 5-Phospho-Alpha-D-Ribosyltransferase (rxn32386_c), EC 2.4.2.22, 2.4.2.7, 2.4.2.8
   Guanine + PRPP -> PPi + H+ + GMP  (cytosol)
   Genes: cgra:CGRAC_1023 or cgra:CGRAC_1106

26. GTP:pyruvate 2-O-phosphotransferase (rxn35442_c), EC 2.7.1.40
   GDP + Phosphoenolpyruvate + H+ <-> Pyruvate + GTP  (cytosol)
   Genes: cgra:CGRAC_0945

27. dATP:pyruvate O2-phosphotransferase (rxn35430_c), EC 2.7.1.40
   dGDP + Phosphoenolpyruvate + H+ <-> dGTP + Pyruvate  (cytosol)
   Genes: cgra:CGRAC_0945

28. dATP:pyruvate 2-O-phosphotransferase (rxn35439_c), EC 2.7.1.40
   dADP + Phosphoenolpyruvate + H+ <-> dATP + Pyruvate  (cytosol)
   Genes: cgra:CGRAC_0945

29. Dadp Phosphotransferase (rxn31847_c), EC 2.7.4.6
   ATP + dADP <-> ADP + dATP  (cytosol)
   Genes: cgra:CGRAC_1842

30. 2'-Deoxyguanosine 5'-triphosphate diphosphohydrolase (rxn32974_c), EC 3.6.1.-, 3.6.1.19
   H2O + dGTP -> PPi + 2 H+ + dGMP  (cytosol)
   Genes: cgra:CGRAC_2054

31. 2'-Deoxyguanosine 5'-monophosphate phosphohydrolase (rxn32378_c), EC 3.1.3.5
   dGMP + H2O -> Deoxyguanosine + Phosphate  (cytosol)
   Genes: fsa:C5Q98_00870 or tnr:Thena_1171 or cgra:CGRAC_0418 or bih:BIP78_1623 or maur:BOH66_09390 or pib:BBD41_29180

32. Dgmp Phosphotransferase (rxn32939_c), EC 2.7.4.12, 2.7.4.8
   ATP + H+ + dGMP <-> ADP + dGDP  (cytosol)
   Genes: cgra:CGRAC_0843

33. 2'-Deoxyguanosine 5'-diphosphate:oxidized-thioredoxin (rxn30429_c), EC 1.17.4.1
   GDP + trdrd <-> H2O + dGDP + trdox  (cytosol)
   Genes: cgra:CGRAC_2109 or erb:A4V01_17815 or cgra:CGRAC_0507

34. Dgdp Phosphotransferase (rxn33383_c), EC 2.7.4.6
   ATP + dGDP <-> ADP + dGTP  (cytosol)
   Genes: cgra:CGRAC_1842

35. 2'-Deoxyadenosine 5'-diphosphate:oxidized-thioredoxin (rxn30428_c), EC 1.17.4.1
   ADP + trdrd <-> H2O + dADP + trdox  (cytosol)
   Genes: cgra:CGRAC_2109 or erb:A4V01_17815 or cgra:CGRAC_0507

36. Atp:Damp Phosphotransferase (rxn32473_c), EC 2.7.4.11, 2.7.4.3
   ATP + H+ + dAMP <-> ADP + dADP  (cytosol)
   Genes: cgra:CGRAC_0993

37. Glutamine Ribosylpyrophosphate 5-Phosphate Amidotransferase (rxn28100_c), EC 2.4.2.14
   H2O + L-Glutamine + PRPP -> 5-Phosphoribosylamine + PPi + L-Glutamate + H+  (cytosol)
   Genes: cgra:CGRAC_0278

38. Phosphoribosylglycinamide Synthetase (rxn27916_c), EC 6.3.4.13
   ATP + Glycine + 5-Phosphoribosylamine -> ADP + Phosphate + H+ + GAR  (cytosol)
   Genes: cgra:CGRAC_0097

39. APS:ATP adenylyltransferase (rxn35431_c), EC 2.7.7.53
   ATP + APS -> AppppA + Sulfate + H+  (cytosol)
   Genes: cgra:CGRAC_0792 or marm:YQ22_15820

40. Bis(5'-Nucleosyl)-Tetraphosphatase (Symmetrical) (rxn35438_c), EC 3.6.1.41
   H2O + AppppA <-> 2 ADP  (cytosol)
   Genes: bli:BL05112

41. ADP:ATP adenylyltransferase (rxn35428_c), EC 2.7.7.53
   ATP + ADP -> Phosphate + H+ + AppppA  (cytosol)
   Genes: cgra:CGRAC_0792 or marm:YQ22_15820

42. XTP pyrophosphohydrolase (rxn01962_c), EC 3.6.1.-, 3.6.1.19, 3.6.1.66
   XTP + H2O -> PPi + 2 H+ + XMP  (cytosol)
   Genes: cgra:CGRAC_2054

43. GTP diphosphohydrolase (diphosphate-forming) (rxn33568_c), EC 3.6.1.19, 3.6.1.8
   H2O + GTP -> PPi + 2 H+ + GMP  (cytosol)
   Genes: cgra:CGRAC_2054

44. Adenine aminohydrolase (rxn00926_c), EC 3.5.4.2
   H2O + H+ + Adenine <-> HYXN + NH3  (cytosol)
   Genes: acin:CBP34_04590

45. Gtp Diphosphokinase (rxn33193_c), EC 2.7.6.5
   ATP + GTP <-> AMP + 2 H+ + Guanosine 5'-triphosphate,3'-diphosphate  (cytosol)
   Genes: cgra:CGRAC_0710

46. Guanosine-5'-Triphosphate,3'-Diphosphate Pyrophosphatase (rxn33412_c), EC 3.6.1.11, 3.6.1.40
   Guanosine 5'-triphosphate,3'-diphosphate + H2O -> Guanosine 3',5'-bis(diphosphate) + Phosphate + H+  (cytosol)
   Genes: cgra:CGRAC_1830

47. Guanosine-3',5'-bis(diphosphate) 3'-pyrophosphohydrolase (rxn33062_c), EC 3.1.7.2
   H2O + Guanosine 3',5'-bis(diphosphate) -> PPi + GDP  (cytosol)
   Genes: cgra:CGRAC_0710

48. 5-carboxyamino-1-(5-phospho-D-ribosyl)imidazole carboxymutase (rxn05115_c), EC 5.4.99.18
   5'-Phosphoribosyl-4-carboxy-5-aminoimidazole -> 5-phosphoribosyl-5-carboxyaminoimidazole + H+  (cytosol)
   Genes: cgra:CGRAC_1725

49. Adp-Ribose Pyrophosphatase (rxn28560_c), EC 3.6.1.-, 3.6.1.13, 3.6.1.21
   ADPribose + H2O -> AMP + 2 H+ + ribose-5-phosphate  (cytosol)
   Genes: flm:MY04_0599

50. ATP:IDP phosphotransferase (rxn33573_c), EC 2.7.4.6
   ATP + IDP <-> ADP + ITP  (cytosol)
   Genes: cgra:CGRAC_1842

51. Inosine 5'-triphosphate pyrophosphohydrolase (rxn32148_c), EC 3.6.1.-, 3.6.1.19, 3.6.1.8
   H2O + ITP -> PPi + 2 H+ + IMP  (cytosol)
   Genes: cgra:CGRAC_2054

52. ATP:ADP phosphatransferase (rxn14393_c)
   ->
   Genes: cgra:CGRAC_1842 Closed in the default model.

53. Gdp Phosphotransferase (rxn33024_c), EC 2.7.4.6
   ATP + GDP <-> ADP + GTP  (cytosol)
   Genes: cgra:CGRAC_1842

54. Atp:Didp Phosphotransferase (rxn02517_c), EC 2.7.4.6
   dIDP + ATP <-> dITP + ADP  (cytosol)
   Genes: cgra:CGRAC_1842

55. 2'-Deoxyinosine-5'-triphosphate pyrophosphohydrolase (rxn02518_c), EC 3.6.1.-, 3.6.1.19
   dITP + H2O -> dIMP + PPi + 2 H+  (cytosol)
   Genes: cgra:CGRAC_2054

56. ADENPRIBOSYLTRAN-RXN (rxn38024_c), EC 2.4.2.7, 2.4.2.8
   PRPP + Adenine -> PPi + AMP + H+  (cytosol)
   Genes: cgra:CGRAC_1106

57. 1-(5'-Phosphoribosyl)-5-Amino-4-Imidazolecarboxamide:Pyrophosphate Phosphoribosyltransferase (rxn03039_c), EC 2.4.2.7
   5-Amino-4-imidazolecarboxyamide + PRPP -> AICAR + PPi + H+  (cytosol)
   Genes: cgra:CGRAC_1106

58. Adenylokinase (rxn27685_c), EC 2.7.4.3
   ATP + AMP + H+ <-> 2 ADP  (cytosol)
   Genes: cgra:CGRAC_0993

59. Urea amidohydrolase (rxn00101_c), EC 3.5.1.5
   Urea + H2O + 2 H+ -> CO2 + 2 NH3  (cytosol)

60. Ribose-5-phosphate:ammonia ligase (ADP-forming) (rxn15112_c), EC 6.3.4.7
   ATP + NH3 + alpha-D-Ribose 5-phosphate -> ADP + Phosphate + H+ + 5-Phosphoribosylamine  (cytosol)